Metabolite Repair in an organism or community that the file does not name
Subsystem of GCF_902652195.1 (pascalaldo/bigg_models_data), a genome-scale metabolic model of an organism or community that the file does not name. It holds 6 reactions and 1 gene.
The model file names no subsystems; reactions are grouped by the subsystem or pathway that their identifiers have in BiGG, VMH, KEGG or MetaCyc, so a group may be only a fragment of its pathway.

- H2O + NADH -> (R)-NADHX in the cytosol. NADH hydratase, spontaneous (no gene).
- Adenosine 5'-(3-{5-[(2S)-5-carbamoyl-2-hydroxy-3,4-dihydropyridin-1-yl]-5-deoxy-?-D-ribofuranosyl} dihydrogen diphosphate) <-> (R)-NADHX in the cytosol. NADHX epimerase, encoded by CLOINNGCF_902652195_05520.
- ADP + Adenosine 5'-(3-{5-[(2S)-5-carbamoyl-2-hydroxy-3,4-dihydropyridin-1-yl]-5-deoxy-?-D-ribofuranosyl} dihydrogen diphosphate) -> AMP + H+ + NADH + Phosphate in the cytosol. NADHX dehydratase, encoded by CLOINNGCF_902652195_05520.
- H2O + NADPH -> (R)-NADPHX in the cytosol. NADPH hydratase, spontaneous (no gene).
- (R)-NADPHX <-> (S)-NADPHX in the cytosol. NADPHX epimerase, encoded by CLOINNGCF_902652195_05520.
- ADP + (S)-NADPHX -> AMP + H+ + NADPH + Phosphate in the cytosol. NADPHX dehydratase, encoded by CLOINNGCF_902652195_05520.